One subsystem of 747.973 (emmamglass/Bacterial_Pathogens_GENRE_Database), a genome-scale metabolic model of Pasteurella multocida: 3 reactions and 6 genes.
The model file names no subsystems; reactions are grouped by the subsystem or pathway that their identifiers have in BiGG, VMH, KEGG or MetaCyc, so a group may be only a fragment of its pathway.
Gene identifiers with a prefix, such as csq:CSCA_3244, appear to be sequence matches in KEGG and can belong to other species.

1. Myo-Inositol-1(Or 4)-Monophosphatase, EC 3.1.3.25
   Inositol 3-phosphate + H2O -> Phosphate + L-Inositol  (cytosol)
   Genes: pdag:4362423_00185

2. Dtdp-Glucose 4,6-Dehydratase, EC 4.2.1.46
   dTDPglucose -> dTDP-4-oxo-6-deoxy-D-glucose + H2O  (cytosol)
   Genes: pdag:4362423_01210

3. Hexokinase, EC 2.7.1.1, 2.7.1.2
   D-Glucose + ATP <-> ADP + H+ + D-glucose-6-phosphate  (cytosol)
   Genes: csq:CSCA_3244 or myl:C3E77_01360 or masy:DPH57_25640 or bmur:ABE28_002845

Genes: pdag:4362423_00185, pdag:4362423_01210, csq:CSCA_3244, myl:C3E77_01360, masy:DPH57_25640, bmur:ABE28_002845

Subsystem: Streptomycin biosynthesis